A KEGG organism pathway
Organism: Dictyostelium discoideum (cellular slime mold) (Eukaryotes > Protists > Amoebozoa > Dictyostelia) (part 4 of 7)
The steps and any description are KEGG's general ones. This genome's genes are matched to them by orthology.

Reaction sequence 71 (genes listed for only part of it):
Step 2: C22971 <=> C22963. C22971 + H2O <=> C22963 + Ethanolamine phosphate (R13399, EC 3.1.-.-). Catalysed by ethanolamine phosphate phosphodiesterase: DDB_G0279279.
Step 3: C22963 <=> C22964. Reaction R13394. No gene is listed for this step.
Step 4: C22964 <=> C22965. C22964 + Stearoyl-CoA <=> C22965 + CoA (R13396, EC 2.3.1.-). Catalysed by post-GPI attachment to proteins factor 2: DDB_G0288293.

Further reactions:
  But-2-enoyl-[acyl-carrier protein] <=> Butyryl-[acp]. Butyryl-[acp] + NADP+ <=> But-2-enoyl-[acyl-carrier protein] + NADPH + H+ (R04430, EC 1.3.1.-). Catalysed by mitochondrial enoyl-[acyl-carrier protein] reductase / trans-2-enoyl-CoA reductase: mecr (DDB_G0278095).
  Butyryl-[acp] + Malonyl-[acyl-carrier protein] <=> 3-Oxohexanoyl-[acp]. Butyryl-[acp] + Malonyl-[acyl-carrier protein] <=> 3-Oxohexanoyl-[acp] + CO2 + Acyl-carrier protein (R04952, EC 2.3.1.179). Catalysed by 3-oxoacyl-[acyl-carrier-protein] synthase II: DDB_G0275269.
  trans-Hex-2-enoyl-[acp] <=> Hexanoyl-[acp]. Hexanoyl-[acp] + NADP+ <=> trans-Hex-2-enoyl-[acp] + NADPH + H+ (R04956, EC 1.3.1.-). Catalysed by mitochondrial enoyl-[acyl-carrier protein] reductase / trans-2-enoyl-CoA reductase: mecr.
  Hexanoyl-[acp] + Malonyl-[acyl-carrier protein] <=> 3-Oxooctanoyl-[acp]. Hexanoyl-[acp] + Malonyl-[acyl-carrier protein] <=> 3-Oxooctanoyl-[acp] + CO2 + Acyl-carrier protein (R04957, EC 2.3.1.179). Catalysed by 3-oxoacyl-[acyl-carrier-protein] synthase II: DDB_G0275269.
  trans-Oct-2-enoyl-[acp] <=> Octanoyl-[acp]. Octanoyl-[acp] + NADP+ <=> trans-Oct-2-enoyl-[acp] + NADPH + H+ (R04959, EC 1.3.1.-). Catalysed by mitochondrial enoyl-[acyl-carrier protein] reductase / trans-2-enoyl-CoA reductase: mecr.
  Octanoyl-[acp] + Malonyl-[acyl-carrier protein] <=> 3-Oxodecanoyl-[acp]. Octanoyl-[acp] + Malonyl-[acyl-carrier protein] <=> 3-Oxodecanoyl-[acp] + CO2 + Acyl-carrier protein (R04960, EC 2.3.1.179). Catalysed by 3-oxoacyl-[acyl-carrier-protein] synthase II: DDB_G0275269.
  trans-Dec-2-enoyl-[acp] <=> Decanoyl-[acp]. Decanoyl-[acp] + NADP+ <=> trans-Dec-2-enoyl-[acp] + NADPH + H+ (R04962, EC 1.3.1.-). Catalysed by mitochondrial enoyl-[acyl-carrier protein] reductase / trans-2-enoyl-CoA reductase: mecr.
  Decanoyl-[acp] + Malonyl-[acyl-carrier protein] <=> 3-Oxododecanoyl-[acp]. Decanoyl-[acp] + Malonyl-[acyl-carrier protein] <=> 3-Oxododecanoyl-[acp] + CO2 + Acyl-carrier protein (R04963, EC 2.3.1.179). Catalysed by 3-oxoacyl-[acyl-carrier-protein] synthase II: DDB_G0275269.
  trans-Dodec-2-enoyl-[acp] <=> Dodecanoyl-[acyl-carrier protein]. Dodecanoyl-[acyl-carrier protein] + NADP+ <=> trans-Dodec-2-enoyl-[acp] + NADPH + H+ (R04725, EC 1.3.1.-). Catalysed by mitochondrial enoyl-[acyl-carrier protein] reductase / trans-2-enoyl-CoA reductase: mecr.
  Dodecanoyl-[acyl-carrier protein] + Malonyl-[acyl-carrier protein] <=> 3-Oxotetradecanoyl-[acp]. Dodecanoyl-[acyl-carrier protein] + Malonyl-[acyl-carrier protein] <=> 3-Oxotetradecanoyl-[acp] + CO2 + Acyl-carrier protein (R04726, EC 2.3.1.179). Catalysed by 3-oxoacyl-[acyl-carrier-protein] synthase II: DDB_G0275269.
  trans-Tetradec-2-enoyl-[acp] <=> Tetradecanoyl-[acp]. Tetradecanoyl-[acp] + NADP+ <=> trans-Tetradec-2-enoyl-[acp] + NADPH + H+ (R04967, EC 1.3.1.-). Catalysed by mitochondrial enoyl-[acyl-carrier protein] reductase / trans-2-enoyl-CoA reductase: mecr.
  Tetradecanoyl-[acp] + Malonyl-[acyl-carrier protein] <=> 3-Oxohexadecanoyl-[acp]. Tetradecanoyl-[acp] + Malonyl-[acyl-carrier protein] <=> 3-Oxohexadecanoyl-[acp] + CO2 + Acyl-carrier protein (R04968, EC 2.3.1.179). Catalysed by 3-oxoacyl-[acyl-carrier-protein] synthase II: DDB_G0275269.
  trans-Hexadec-2-enoyl-[acp] <=> Hexadecanoyl-[acp]. Hexadecanoyl-[acp] + NADP+ <=> trans-Hexadec-2-enoyl-[acp] + NADPH + H+ (R04970, EC 1.3.1.-). Catalysed by mitochondrial enoyl-[acyl-carrier protein] reductase / trans-2-enoyl-CoA reductase: mecr.
  (24E)-3alpha,7alpha,12alpha-Trihydroxy-5beta-cholest-24-enoyl-CoA <=> (24R,25R)-3alpha,7alpha,12alpha,24-Tetrahydroxy-5beta-cholestanoyl-CoA. (24R,25R)-3alpha,7alpha,12alpha,24-Tetrahydroxy-5beta-cholestanoyl-CoA <=> (24E)-3alpha,7alpha,12alpha-Trihydroxy-5beta-cholest-24-enoyl-CoA + H2O (R04813, EC 4.2.1.107). Catalysed by (3R)-3-hydroxyacyl-CoA dehydrogenase / 3a,7a,12a-trihydroxy-5b-cholest-24-enoyl-CoA hydratase / enoyl-CoA hydratase 2: mfeA.
  (24R,25R)-3alpha,7alpha,12alpha,24-Tetrahydroxy-5beta-cholestanoyl-CoA <=> 3alpha,7alpha,12alpha-Trihydroxy-5beta-24-oxocholestanoyl-CoA. (24R,25R)-3alpha,7alpha,12alpha,24-Tetrahydroxy-5beta-cholestanoyl-CoA + NAD+ <=> 3alpha,7alpha,12alpha-Trihydroxy-5beta-24-oxocholestanoyl-CoA + NADH + H+ (R04812, EC 1.1.1.-). Catalysed by (3R)-3-hydroxyacyl-CoA dehydrogenase / 3a,7a,12a-trihydroxy-5b-cholest-24-enoyl-CoA hydratase / enoyl-CoA hydratase 2: mfeA.
  (24E)-3alpha,7alpha-Dihydroxy-5beta-cholest-24-enoyl-CoA <=> (24R,25R)-3alpha,7alpha,24-Trihydroxy-5beta-cholestanoyl-CoA. (24E)-3alpha,7alpha-Dihydroxy-5beta-cholest-24-enoyl-CoA + H2O <=> (24R,25R)-3alpha,7alpha,24-Trihydroxy-5beta-cholestanoyl-CoA (R04809, EC 4.2.1.107). Catalysed by (3R)-3-hydroxyacyl-CoA dehydrogenase / 3a,7a,12a-trihydroxy-5b-cholest-24-enoyl-CoA hydratase / enoyl-CoA hydratase 2: mfeA.
  (24R,25R)-3alpha,7alpha,24-Trihydroxy-5beta-cholestanoyl-CoA <=> 3alpha,7alpha-Dihydroxy-5beta-24-oxocholestanoyl-CoA. (24R,25R)-3alpha,7alpha,24-Trihydroxy-5beta-cholestanoyl-CoA + NAD+ <=> 3alpha,7alpha-Dihydroxy-5beta-24-oxocholestanoyl-CoA + NADH + H+ (R04810, EC 1.1.1.-). Catalysed by (3R)-3-hydroxyacyl-CoA dehydrogenase / 3a,7a,12a-trihydroxy-5b-cholest-24-enoyl-CoA hydratase / enoyl-CoA hydratase 2: mfeA.
  trans-Hex-2-enoyl-CoA <=> Hexanoyl-CoA. trans-Hex-2-enoyl-CoA + NADPH + H+ <=> Hexanoyl-CoA + NADP+ (R06985, EC 1.3.1.38). Catalysed by mitochondrial enoyl-[acyl-carrier protein] reductase / trans-2-enoyl-CoA reductase: mecr.
  trans-Oct-2-enoyl-CoA <=> Octanoyl-CoA. Octanoyl-CoA + NADP+ <=> trans-Oct-2-enoyl-CoA + NADPH + H+ (R03776, EC 1.3.1.38). Catalysed by mitochondrial enoyl-[acyl-carrier protein] reductase / trans-2-enoyl-CoA reductase: mecr.
  trans-Dec-2-enoyl-CoA <=> Decanoyl-CoA. Decanoyl-CoA + NADP+ <=> trans-Dec-2-enoyl-CoA + NADPH + H+ (R04753, EC 1.3.1.38). Catalysed by mitochondrial enoyl-[acyl-carrier protein] reductase / trans-2-enoyl-CoA reductase: mecr.
  2-trans-Dodecenoyl-CoA <=> Lauroyl-CoA. Lauroyl-CoA + NADP+ <=> 2-trans-Dodecenoyl-CoA + NADPH + H+ (R03856, EC 1.3.1.38). Catalysed by mitochondrial enoyl-[acyl-carrier protein] reductase / trans-2-enoyl-CoA reductase: mecr.
  trans-Tetradec-2-enoyl-CoA <=> Tetradecanoyl-CoA. Tetradecanoyl-CoA + NADP+ <=> trans-Tetradec-2-enoyl-CoA + NADPH + H+ (R03989, EC 1.3.1.38). Catalysed by mitochondrial enoyl-[acyl-carrier protein] reductase / trans-2-enoyl-CoA reductase: mecr.
  trans-Hexadec-2-enoyl-CoA <=> Palmitoyl-CoA. Palmitoyl-CoA + NADP+ <=> trans-Hexadec-2-enoyl-CoA + NADPH + H+ (R01278, EC 1.3.1.38). Catalysed by mitochondrial enoyl-[acyl-carrier protein] reductase / trans-2-enoyl-CoA reductase: mecr.
  Cycloartenol <=> 24-Methylidenecycloartanol. Cycloartenol + S-Adenosyl-L-methionine <=> 24-Methylidenecycloartanol + S-Adenosyl-L-homocysteine (R07481, EC 2.1.1.41). Catalysed by sterol 24-C-methyltransferase: smt1.
  Cycloeucalenol <=> Obtusifoliol (R03775, EC 5.5.1.9). Catalysed by cycloeucalenol cycloisomerase: DDB_G0268970.
  Obtusifoliol <=> 4alpha-Methyl-5alpha-ergosta-8,14,24(28)-trien-3beta-ol. Obtusifoliol + 3 [Reduced NADPH---hemoprotein reductase] + 3 Oxygen <=> 4alpha-Methyl-5alpha-ergosta-8,14,24(28)-trien-3beta-ol + Formate + 3 [Oxidized NADPH---hemoprotein reductase] + 4 H2O (R05731, EC 1.14.14.154). Catalysed by sterol 14alpha-demethylase: CYP51.
  4alpha-Methyl-5alpha-ergosta-8,14,24(28)-trien-3beta-ol <=> 4alpha-Methylfecosterol. 4alpha-Methyl-5alpha-ergosta-8,14,24(28)-trien-3beta-ol + NADPH + H+ <=> 4alpha-Methylfecosterol + NADP+ (R07483, EC 1.3.1.70). Catalysed by Delta14-sterol reductase: DDB_G0267448, erg24.
  4alpha-Methylfecosterol <=> 24-Methylenelophenol (R07484, EC 5.3.3.5). Catalysed by cholestenol Delta-isomerase: ebp (DDB_G0269414).
  24-Ethylidenelophenol <=> 4alpha-Carboxy-stigmasta-7,24(24(1))-dien-3beta-ol. 24-Ethylidenelophenol + 6 Ferrocytochrome b5 + 3 Oxygen + 6 H+ <=> 4alpha-Carboxy-stigmasta-7,24(24(1))-dien-3beta-ol + 6 Ferricytochrome b5 + 4 H2O (R12379, EC 1.14.18.11). Catalysed by plant 4alpha-monomethylsterol monooxygenase: DDB_G0279611.
  24-Methylenelophenol <=> 3beta-Hydroxyergosta-7,24(24(1))-dien-4alpha-carboxylate. 24-Methylenelophenol + 6 Ferrocytochrome b5 + 3 Oxygen + 6 H+ <=> 3beta-Hydroxyergosta-7,24(24(1))-dien-4alpha-carboxylate + 6 Ferricytochrome b5 + 4 H2O (R12378, EC 1.14.18.11). Catalysed by plant 4alpha-monomethylsterol monooxygenase: DDB_G0279611.
  (3S)-Citramalyl-CoA <=> Acetyl-CoA + Pyruvate (R00237, EC 4.1.3.25). Catalysed by (S)-citramalyl-CoA lyase: clybl (DDB_G0284067).
  5alpha-Cholest-8-en-3beta-ol <=> Lathosterol. Lathosterol <=> 5alpha-Cholest-8-en-3beta-ol (R03353, EC 5.3.3.5). Catalysed by cholestenol Delta-isomerase: ebp.
  OPC8-CoA <=> trans-2-Enoyl-OPC8-CoA. OPC8-CoA + FAD <=> trans-2-Enoyl-OPC8-CoA + FADH2 (R07888, EC 1.3.3.6). Catalysed by acyl-CoA oxidase: DDB_G0270990, DDB_G0286669, DDB_G0288735, DDB_G0289993.
  3-Oxo-OPC8-CoA <=> OPC6-CoA. OPC6-CoA + Acetyl-CoA <=> CoA + 3-Oxo-OPC8-CoA (R07891, EC 2.3.1.16). Catalysed by acetyl-CoA acyltransferase 1: DDB_G0274339.
  OPC6-CoA <=> trans-2-Enoyl-OPC6-CoA. OPC6-CoA + FAD <=> trans-2-Enoyl-OPC6-CoA + FADH2 (R07892, EC 1.3.3.6). Catalysed by acyl-CoA oxidase: DDB_G0270990, DDB_G0286669, DDB_G0288735, DDB_G0289993.
  3-Oxo-OPC6-CoA <=> OPC4-CoA. OPC4-CoA + Acetyl-CoA <=> CoA + 3-Oxo-OPC6-CoA (R07895, EC 2.3.1.16). Catalysed by acetyl-CoA acyltransferase 1: DDB_G0274339.
  OPC4-CoA <=> trans-2-Enoyl-OPC4-CoA. OPC4-CoA + FAD <=> trans-2-Enoyl-OPC4-CoA + FADH2 (R07896, EC 1.3.3.6). Catalysed by acyl-CoA oxidase: DDB_G0270990, DDB_G0286669, DDB_G0288735, DDB_G0289993.
  3-Oxo-OPC4-CoA <=> (+)-7-Isojasmonic acid CoA. (+)-7-Isojasmonic acid CoA + Acetyl-CoA <=> CoA + 3-Oxo-OPC4-CoA (R07899, EC 2.3.1.16). Catalysed by acetyl-CoA acyltransferase 1: DDB_G0274339.
  4-Coumarate <=> p-Coumaroyl-CoA. ATP + 4-Coumarate + CoA <=> AMP + Diphosphate + p-Coumaroyl-CoA (R01616, EC 6.2.1.12). Catalysed by 4-coumarate--CoA ligase: 4cl3 (DDB_G0284743), 4cl2 (DDB_G0284745), 4cl1 (DDB_G0284831).
  Citrate <=> Acetyl-CoA. ATP + Citrate + CoA <=> ADP + Orthophosphate + Acetyl-CoA + Oxaloacetate (R00352, EC 2.3.3.8). Catalysed by ATP citrate (pro-S)-lyase: DDB_G0278341, acly (DDB_G0278345).
  2-Oxoglutarate <=> L-Glutamate. L-Glutamate + NADP+ + H2O <=> 2-Oxoglutarate + Ammonia + NADPH + H+ (R00248, EC 1.4.1.3). Catalysed by glutamate dehydrogenase (NAD(P)+): glud1 (DDB_G0287469).
  D-Erythrose 4-phosphate + Glycerone phosphate <=> Sedoheptulose 1,7-bisphosphate. Sedoheptulose 1,7-bisphosphate <=> Glycerone phosphate + D-Erythrose 4-phosphate (R01829, EC 4.1.2.13). Catalysed by fructose-bisphosphate aldolase, class I: fba.
  S-Methyl-5-thio-D-ribulose 1-phosphate <=> 2,3-Diketo-5-methylthiopentyl-1-phosphate. S-Methyl-5-thio-D-ribulose 1-phosphate <=> 2,3-Diketo-5-methylthiopentyl-1-phosphate + H2O (R07392, EC 4.2.1.109). Catalysed by methylthioribulose-1-phosphate dehydratase: DDB_G0284915.
  1,2-Dihydroxy-5-(methylthio)pent-1-en-3-one <=> 4-Methylthio-2-oxobutanoic acid. 1,2-Dihydroxy-5-(methylthio)pent-1-en-3-one + Oxygen <=> 4-Methylthio-2-oxobutanoic acid + Formate (R07364, EC 1.13.11.54). Catalysed by 1,2-dihydroxy-3-keto-5-methylthiopentene dioxygenase: adi1 (DDB_G0291376).
  4-Methylthio-2-oxobutanoic acid <=> L-Methionine. 4-Methylthio-2-oxobutanoic acid + L-Glutamate <=> L-Methionine + 2-Oxoglutarate (R07396, EC 2.6.1.5). Catalysed by tyrosine aminotransferase: tat.
  Isopentenyl phosphate <=> Isopentenyl diphosphate. ATP + Isopentenyl phosphate <=> ADP + Isopentenyl diphosphate (R10093, EC 2.7.4.26). Catalysed by isopentenyl phosphate kinase: DDB_G0288029.
  (S)-3-Methyl-2-oxopentanoic acid <=> L-Isoleucine. L-Isoleucine + 2-Oxoglutarate <=> (S)-3-Methyl-2-oxopentanoic acid + L-Glutamate (R02199, EC 2.6.1.42). Catalysed by branched-chain amino acid aminotransferase: bcaA.
  L-2-Aminoadipate 6-semialdehyde <=> N6-(L-1,3-Dicarboxypropyl)-L-lysine. N6-(L-1,3-Dicarboxypropyl)-L-lysine + NADP+ + H2O <=> L-Glutamate + L-2-Aminoadipate 6-semialdehyde + NADPH + H+ (R02315, EC 1.5.1.10). Catalysed by saccharopine dehydrogenase (NADP+, L-glutamate forming): sdh (DDB_G0285267).
  Malonyl-[acp] methyl ester <=> 3-Ketoglutaryl-[acp] methyl ester. Malonyl-[acp] methyl ester + Malonyl-[acyl-carrier protein] <=> 3-Ketoglutaryl-[acp] methyl ester + CO2 + Acyl-carrier protein (R10115, EC 2.3.1.179). Catalysed by 3-oxoacyl-[acyl-carrier-protein] synthase II: DDB_G0275269.
  Glutaryl-[acp] methyl ester <=> 3-Ketopimeloyl-[acp] methyl ester. Glutaryl-[acp] methyl ester + Malonyl-[acyl-carrier protein] <=> 3-Ketopimeloyl-[acp] methyl ester + CO2 + Acyl-carrier protein (R10119, EC 2.3.1.179). Catalysed by 3-oxoacyl-[acyl-carrier-protein] synthase II: DDB_G0275269.
  Uridine <=> alpha-D-Ribose 1-phosphate. Uridine + Orthophosphate <=> Uracil + alpha-D-Ribose 1-phosphate (R01876, EC 2.4.2.3). Catalysed by uridine phosphorylase: udpB (DDB_G0280985), udpA (DDB_G0284431).
  FMN <=> FAD. ATP + FMN <=> Diphosphate + FAD (R00161, EC 2.7.7.2). Catalysed by FAD synthetase: DDB_G0282955.
  5-Methoxy-2-methyl-3-(all-trans-polyprenyl)benzene-1,4-diol <=> 3-Demethylubiquinol. 5-Methoxy-2-methyl-3-(all-trans-polyprenyl)benzene-1,4-diol + Reduced acceptor + Oxygen <=> 3-Demethylubiquinol + Acceptor + H2O (R12067, EC 1.14.99.60). Catalysed by 3-demethoxyubiquinol 3-hydroxylase: coq7.
  LL-2,6-Diaminoheptanedioate <=> meso-2,6-Diaminoheptanedioate (R02735, EC 5.1.1.7). Catalysed by diaminopimelate epimerase: dafE (DDB_G0267388), DDB_G0270030, DDB_G0270032, DDB_G0289455.
  L-Cystathionine <=> L-Homocysteine. L-Cystathionine + H2O <=> L-Homocysteine + Ammonia + Pyruvate (R01286, EC 4.4.1.13). Catalysed by kynurenine---oxoglutarate transaminase / cysteine-S-conjugate beta-lyase / glutamine---phenylpyruvate transaminase: ccbl (DDB_G0287269).
  L-Homocysteine <=> L-Methionine. 5-Methyltetrahydrofolate + L-Homocysteine <=> Tetrahydrofolate + L-Methionine (R00946, EC 2.1.1.13). Catalysed by 5-methyltetrahydrofolate--homocysteine methyltransferase: mtr (DDB_G0284699).
  L-Homocysteine <=> L-Methionine. 5-Methyltetrahydropteroyltri-L-glutamate + L-Homocysteine <=> Tetrahydropteroyltri-L-glutamate + L-Methionine (R04405, EC 2.1.1.14). Catalysed by 5-methyltetrahydropteroyltriglutamate--homocysteine methyltransferase: DDB_G0279211.
  Cob(II)yrinate a,c diamide <=> Adenosyl cobyrinate a,c diamide. 2 ATP + 2 Cob(II)yrinate a,c diamide + [Reduced NADPH---hemoprotein reductase] <=> 2 Triphosphate + 2 Adenosyl cobyrinate a,c diamide + [Oxidized NADPH---hemoprotein reductase] (R12184, EC 2.5.1.17). Catalysed by cob(I)alamin adenosyltransferase: DDB_G0279905, DDB_G0281875.
  (GlcNAc)4 (Man)3 (Asn)1 <=> Core fucose. GDP-L-fucose + G00015 <=> GDP + Core fucose (R05988, EC 2.4.1.68). Catalysed by glycoprotein 6-alpha-L-fucosyltransferase: fut8 (DDB_G0280571).
  (GlcA)2 (GlcN)1 (GlcNAc)1 (S)2 <=> (GlcA)2 (GlcNAc)2 (S)2. Acetyl-CoA + G13037 <=> CoA + G13038 (R07815, EC 2.3.1.78). Catalysed by heparan-alpha-glucosaminide N-acetyltransferase: DDB_G0286315.
  (GlcA)2 (GlcNAc)2 (S)2 <=> (GlcA)2 (GlcNAc)1 (S)2. G13038 + H2O <=> G13039 + N-Acetyl-D-glucosamine (R07816, EC 3.2.1.50). Catalysed by alpha-N-acetylglucosaminidase: naglu (DDB_G0291998).
  5-Carboxy-2-pentenoyl-CoA <=> (3S)-3-Hydroxyadipyl-CoA. 5-Carboxy-2-pentenoyl-CoA + H2O <=> (3S)-3-Hydroxyadipyl-CoA (R06942, EC 4.2.1.17). Catalysed by enoyl-CoA hydratase: echs1, DDB_G0293354.
  (3S)-3-Hydroxyadipyl-CoA <=> 3-Oxoadipyl-CoA. (3S)-3-Hydroxyadipyl-CoA + NAD+ <=> 3-Oxoadipyl-CoA + NADH + H+ (R06941, EC 1.1.1.157). Catalysed by 3-hydroxybutyryl-CoA dehydrogenase: DDB_G0280465.
  beta-L-Galactose 1-phosphate <=> L-Galactose. beta-L-Galactose 1-phosphate + H2O <=> L-Galactose + Orthophosphate (R07674, EC 3.1.3.93). Catalysed by inositol-phosphate phosphatase / L-galactose 1-phosphate phosphatase: impa1 (DDB_G0281239).
  Pyruvate <=> L-Alanine. L-Alanine + 2-Oxoglutarate <=> Pyruvate + L-Glutamate (R00258, EC 2.6.1.2). Catalysed by alanine transaminase: DDB_G0285899.
  N-Acetyl-L-citrulline <=> L-Citrulline. N-Acetyl-L-citrulline + H2O <=> Acetate + L-Citrulline (R09107, EC 3.5.1.16). Catalysed by acetylornithine deacetylase: argE.
  (R)-4'-Phosphopantothenoyl-L-cysteine <=> Pantetheine 4'-phosphate. (R)-4'-Phosphopantothenoyl-L-cysteine <=> Pantetheine 4'-phosphate + CO2 (R03269, EC 4.1.1.36). Catalysed by phosphopantothenoylcysteine decarboxylase: ppcdc (DDB_G0278413).
  Pantetheine 4'-phosphate <=> Dephospho-CoA. ATP + Pantetheine 4'-phosphate <=> Diphosphate + Dephospho-CoA (R03035, EC 2.7.7.3). Catalysed by phosphopantetheine adenylyltransferase / dephospho-CoA kinase: DDB_G0285525.
  7,8-Dihydroneopterin 3'-triphosphate <=> 6-Carboxy-5,6,7,8-tetrahydropterin. 7,8-Dihydroneopterin 3'-triphosphate + H2O <=> 6-Carboxy-5,6,7,8-tetrahydropterin + Acetaldehyde + Triphosphate (R09959, EC 4.1.2.50). Catalysed by 6-pyruvoyltetrahydropterin/6-carboxytetrahydropterin synthase: ptsA.
  Acetate <=> Acetyl-CoA. ATP + Acetate + CoA <=> AMP + Diphosphate + Acetyl-CoA (R00235, EC 6.2.1.1). Catalysed by acetyl-CoA synthetase: DDB_G0276321, DDB_G0276337, acsA (DDB_G0277815).
  2-Amino-3-carboxymuconate semialdehyde <=> 2-Aminomuconate semialdehyde. 2-Amino-3-carboxymuconate semialdehyde <=> 2-Aminomuconate semialdehyde + CO2 (R04323, EC 4.1.1.45). Catalysed by aminocarboxymuconate-semialdehyde decarboxylase: acmsd (DDB_G0286525).
  5,10-Methylenetetrahydrofolate <=> 5-Methyltetrahydrofolate. 5-Methyltetrahydrofolate + NAD+ <=> 5,10-Methylenetetrahydrofolate + NADH + H+ (R07168, EC 1.5.1.54). Catalysed by methylenetetrahydrofolate reductase (NADH): DDB_G0279137.
  2-Oxo-3-hydroxy-4-phosphobutanoate <=> O-Phospho-4-hydroxy-L-threonine. O-Phospho-4-hydroxy-L-threonine + 2-Oxoglutarate <=> 2-Oxo-3-hydroxy-4-phosphobutanoate + L-Glutamate (R05085, EC 2.6.1.52). Catalysed by phosphoserine aminotransferase: serC.
  Pyridoxine phosphate <=> Pyridoxal phosphate. Pyridoxine phosphate + Oxygen <=> Hydrogen peroxide + Pyridoxal phosphate (R00278, EC 1.4.3.5). Catalysed by pyridoxamine 5'-phosphate oxidase: DDB_G0278107.
  Thiamin monophosphate <=> Thiamine. Thiamin monophosphate + H2O <=> Thiamine + Orthophosphate (R02135, EC 3.1.3.1, 3.1.3.2). Catalysed by alkaline phosphatase: alp; acid phosphatase: DDB_G0284755; low molecular weight phosphotyrosine protein phosphatase: acp1 (DDB_G0267484).
  Thiamine <=> Thiamin diphosphate. ATP + Thiamine <=> AMP + Thiamin diphosphate (R00619, EC 2.7.6.2). Catalysed by thiamine pyrophosphokinase: DDB_G0267546.
  2-trans,6-trans-Farnesal <=> Farnesoic acid. 2-trans,6-trans-Farnesal + NAD+ + H2O <=> Farnesoic acid + NADH + H+ (R08146, EC 1.2.1.3). Catalysed by aldehyde dehydrogenase (NAD+): DDB_G0290535, DDB_G0290537.
  L-Glutamine <=> Carbamoyl phosphate. 2 ATP + L-Glutamine + HCO3- + H2O <=> 2 ADP + Orthophosphate + L-Glutamate + Carbamoyl phosphate (R00575, EC 6.3.5.5). Catalysed by carbamoyl-phosphate synthase / aspartate carbamoyltransferase / dihydroorotase: pyr1-3 (DDB_G0276335).
  Carbamoyl phosphate <=> N-Carbamoyl-L-aspartate. Carbamoyl phosphate + L-Aspartate <=> Orthophosphate + N-Carbamoyl-L-aspartate (R01397, EC 2.1.3.2). Catalysed by carbamoyl-phosphate synthase / aspartate carbamoyltransferase / dihydroorotase: pyr1-3.
  N-Carbamoyl-L-aspartate <=> (S)-Dihydroorotate. (S)-Dihydroorotate + H2O <=> N-Carbamoyl-L-aspartate (R01993, EC 3.5.2.3). Catalysed by carbamoyl-phosphate synthase / aspartate carbamoyltransferase / dihydroorotase: pyr1-3.
  Orotate + 5-Phospho-alpha-D-ribose 1-diphosphate <=> Orotidine 5'-phosphate. Orotidine 5'-phosphate + Diphosphate <=> Orotate + 5-Phospho-alpha-D-ribose 1-diphosphate (R01870, EC 2.4.2.10). Catalysed by uridine monophosphate synthetase: pyr56 (DDB_G0280041).
  Orotidine 5'-phosphate <=> UMP. Orotidine 5'-phosphate <=> UMP + CO2 (R00965, EC 4.1.1.23). Catalysed by uridine monophosphate synthetase: pyr56.
  L-Threonine <=> 2-Oxobutanoate. L-Threonine <=> 2-Oxobutanoate + Ammonia (R00996, EC 4.3.1.19). Catalysed by threonine dehydratase: DDB_G0277245; L-serine/L-threonine ammonia-lyase: sds (DDB_G0272787).
  Ammonia <=> L-Glutamine. ATP + L-Glutamate + Ammonia <=> ADP + Orthophosphate + L-Glutamine (R00253, EC 6.3.1.2). Catalysed by glutamine synthetase: glnA1 (DDB_G0276835), glnA3 (DDB_G0279591), glnA2 (DDB_G0295755).
  (2R)-3-Sulfolactate <=> 3-Sulfopyruvate. (2R)-3-Sulfolactate + NAD+ <=> 3-Sulfopyruvate + NADH + H+ (R07136, EC 1.1.1.37). Catalysed by malate dehydrogenase: mdhB; malate dehydrogenase: mdhC, mdhA.
  D-4'-Phosphopantothenate <=> (R)-4'-Phosphopantothenoyl-L-cysteine. ATP + D-4'-Phosphopantothenate + L-Cysteine <=> AMP + Diphosphate + (R)-4'-Phosphopantothenoyl-L-cysteine (R04230, EC 6.3.2.51). Catalysed by phosphopantothenate---cysteine ligase (ATP): DDB_G0282611.
  Dephospho-CoA <=> CoA. ATP + Dephospho-CoA <=> ADP + CoA (R00130, EC 2.7.1.24). Catalysed by phosphopantetheine adenylyltransferase / dephospho-CoA kinase: DDB_G0285525.
  Acetoacetate <=> (R)-3-Hydroxybutanoate. (R)-3-Hydroxybutanoate + NAD+ <=> Acetoacetate + NADH + H+ (R01361, EC 1.1.1.30). Catalysed by 3-hydroxybutyrate dehydrogenase: DDB_G0292602.
  L-Serine <=> Pyruvate. L-Serine <=> Pyruvate + Ammonia (R00220, EC 4.3.1.17, 4.3.1.19). Catalysed by threonine dehydratase: DDB_G0277245; L-serine/L-threonine ammonia-lyase: sds.
  3-Aminopropanal <=> beta-Alanine. 3-Aminopropanal + NAD+ + H2O <=> beta-Alanine + NADH + H+ (R00904, EC 1.2.1.3, 1.2.1.5). Catalysed by aldehyde dehydrogenase (NAD+): DDB_G0290535, DDB_G0290537; aldehyde dehydrogenase (NAD(P)+): comG (DDB_G0292270); aldehyde dehydrogenase family 7 member A1: DDB_G0276821.
  dTDP-glucose <=> dTDP-4-oxo-6-deoxy-D-glucose. dTDP-glucose <=> dTDP-4-oxo-6-deoxy-D-glucose + H2O (R06513, EC 4.2.1.46). Catalysed by dTDP-glucose 4,6-dehydratase: tgds (DDB_G0279465).
  N-Acetyl-alpha-D-galactosamine 1-phosphate <=> UDP-N-acetyl-D-galactosamine. UTP + N-Acetyl-alpha-D-galactosamine 1-phosphate <=> Diphosphate + UDP-N-acetyl-D-galactosamine (R10183, EC 2.7.7.83). Catalysed by UDP-N-acetylglucosamine/UDP-N-acetylgalactosamine diphosphorylase: uap1.
  1D-myo-Inositol 1,3,4-trisphosphate <=> D-myo-Inositol 3,4-bisphosphate. 1D-myo-Inositol 1,3,4-trisphosphate + H2O <=> D-myo-Inositol 3,4-bisphosphate + Orthophosphate (R03427, EC 3.1.3.57). Catalysed by 3'(2'), 5'-bisphosphate nucleotidase / inositol polyphosphate 1-phosphatase: DDB_G0268652.
  1D-myo-Inositol 3-phosphate <=> myo-Inositol. 1D-myo-Inositol 3-phosphate + H2O <=> myo-Inositol + Orthophosphate (R01187, EC 3.1.3.25). Catalysed by inositol-phosphate phosphatase / L-galactose 1-phosphate phosphatase: impa1.
  (S)-Malate <=> Pyruvate + CO2. (S)-Malate + NADP+ <=> Pyruvate + CO2 + NADPH + H+ (R00216, EC 1.1.1.40). Catalysed by malate dehydrogenase (oxaloacetate-decarboxylating)(NADP+): malA (DDB_G0272524).
  Sulfate <=> Adenylyl sulfate. ATP + Sulfate <=> Diphosphate + Adenylyl sulfate (R00529, EC 2.7.7.4). Catalysed by sulfate adenylyltransferase: DDB_G0291029.
  Sulfite <=> Hydrogen sulfide. Hydrogen sulfide + 3 NADP+ + 3 H2O <=> Sulfite + 3 NADPH + 3 H+ (R00858, EC 1.8.1.2). Catalysed by sulfite reductase (NADPH) flavoprotein alpha-component: redA (DDB_G0293904).
  2,5-Dioxopentanoate <=> 2-Oxoglutarate. 2,5-Dioxopentanoate + NADP+ + H2O <=> 2-Oxoglutarate + NADPH + H+ (R00264, EC 1.2.1.3). Catalysed by aldehyde dehydrogenase (NAD+): DDB_G0290535, DDB_G0290537.
  Phenylpyruvate <=> L-Phenylalanine. L-Phenylalanine + 2-Oxoglutarate <=> Phenylpyruvate + L-Glutamate (R00694, EC 2.6.1.1, 2.6.1.5). Catalysed by tyrosine aminotransferase: tat; aspartate aminotransferase, cytoplasmic: aatB; aspartate aminotransferase, mitochondrial: aatA.
  Choline phosphate <=> CDP-choline. CTP + Choline phosphate <=> Diphosphate + CDP-choline (R01890, EC 2.7.7.15). Catalysed by choline-phosphate cytidylyltransferase: DDB_G0290229.
  L-Glutamate 5-semialdehyde <=> L-Glutamate. L-Glutamate 5-semialdehyde + NADP+ + H2O <=> L-Glutamate + NADPH + H+ (R13148, EC 1.2.1.88). Catalysed by 1-pyrroline-5-carboxylate dehydrogenase: DDB_G0283293.
  myo-Inositol <=> D-Glucuronate. myo-Inositol + Oxygen <=> D-Glucuronate + H2O (R01184, EC 1.13.99.1). Catalysed by inositol oxygenase: miox (DDB_G0290161).
  O-Acetyl-L-serine + Hydrogen sulfide <=> L-Cysteine. O-Acetyl-L-serine + Hydrogen sulfide <=> L-Cysteine + Acetate (R00897, EC 2.5.1.47). Catalysed by cysteine synthase: cysK (DDB_G0292840).
  L-Ornithine <=> Putrescine. L-Ornithine <=> Putrescine + CO2 (R00670, EC 4.1.1.17). Catalysed by ornithine decarboxylase: odc (DDB_G0281109).
  Betaine aldehyde <=> Betaine. Betaine aldehyde + NAD+ + H2O <=> Betaine + NADH + 2 H+ (R02565, EC 1.2.1.8). Catalysed by aldehyde dehydrogenase family 7 member A1: DDB_G0276821.
  Betaine aldehyde <=> Betaine. Betaine aldehyde + NADP+ + H2O <=> Betaine + NADPH + 2 H+ (R02566, EC 1.2.1.8). Catalysed by aldehyde dehydrogenase family 7 member A1: DDB_G0276821.
  Hexadecanoic acid <=> Palmitoyl-CoA. ATP + Hexadecanoic acid + CoA <=> AMP + Palmitoyl-CoA + Diphosphate (R01280, EC 6.2.1.3). Catalysed by long-chain-fatty-acid---CoA ligase: fcsA (DDB_G0269242), fcsB (DDB_G0269474); long-chain-fatty-acid---CoA ligase: DDB_G0270106.
  Ubiquinone + NADH + H+ => Ubiquinol + NAD+. Ubiquinone + NADH + H+ + 4 H+ <=> Ubiquinol + NAD+ + 4 H+ (R11945, EC 7.1.1.2). Catalysed by NADH-ubiquinone oxidoreductase chain 1: nad1 (DidioMp14); NADH-ubiquinone oxidoreductase chain 2: nad2 (DidioMp03); NADH-ubiquinone oxidoreductase chain 3: nad3 (DidioMp13); NADH-ubiquinone oxidoreductase chain 4: nad4 (DidioMp02); NADH-ubiquinone oxidoreductase chain 4L: nad4L (DidioMp41); NADH-ubiquinone oxidoreductase chain 5: nad5 (DidioMp38); NADH-ubiquinone oxidoreductase chain 6: nad6 (DidioMp15); NADH dehydrogenase (ubiquinone) Fe-S protein 1: DidioMp37; NADH dehydrogenase (ubiquinone) Fe-S protein 2: nad7 (DidioMp18); NADH dehydrogenase (ubiquinone) Fe-S protein 3: nad9 (DidioMp17); NADH dehydrogenase (ubiquinone) Fe-S protein 7: ndufs7 (DDB_G0285239); NADH dehydrogenase (ubiquinone) Fe-S protein 8: ndufs8 (DDB_G0277231); NADH dehydrogenase (ubiquinone) flavoprotein 1: ndufv1 (DDB_G0288875); NADH dehydrogenase (ubiquinone) flavoprotein 2: ndufv2 (DDB_G0291173).
  Ubiquinone + Succinate <=> Ubiquinol + Fumarate (R13223, EC 1.3.5.1). Catalysed by succinate dehydrogenase (ubiquinone) flavoprotein subunit: sdhA; succinate dehydrogenase (ubiquinone) iron-sulfur subunit: sdhB.
  D-Ribose 5-phosphate <=> 5-Phospho-alpha-D-ribose 1-diphosphate. ATP + D-Ribose 5-phosphate <=> AMP + 5-Phospho-alpha-D-ribose 1-diphosphate (R01049, EC 2.7.6.1). Catalysed by ribose-phosphate pyrophosphokinase: prsB (DDB_G0272246), prsC (DDB_G0283627), prsA (DDB_G0284669).
  (Glc)3 (GlcNAc)2 (Man)9 (PP-Dol)1 + Protein asparagine <=> Dolichyl diphosphate + (Glc)3 (GlcNAc)2 (Man)9 (Asn)1. Protein asparagine + G00008 <=> Dolichyl diphosphate + G00009 (R05976, EC 2.4.99.18). Catalysed by dolichyl-diphosphooligosaccharide---protein glycosyltransferase subunit 4: ost4 (DDB_G0280609); dolichyl-diphosphooligosaccharide---protein glycosyltransferase: stt3 (DDB_G0285159); dolichyl-diphosphooligosaccharide---protein glycosyltransferase subunit 1 (ribophorin I): ost1 (DDB_G0293224); dolichyl-diphosphooligosaccharide---protein glycosyltransferase subunit 2 (ribophorin II): swp1 (DDB_G0289479); dolichyl-diphosphooligosaccharide---protein glycosyltransferase subunit DAD1/OST2: ost2 (DDB_G0291049); dolichyl-diphosphooligosaccharide---protein glycosyltransferase subunit DDOST/WBP1: wbp1 (DDB_G0291780).
  D-Ribose 5-phosphate + D-Glyceraldehyde 3-phosphate + L-Glutamine <=> Pyridoxal phosphate. D-Ribose 5-phosphate + D-Glyceraldehyde 3-phosphate + L-Glutamine <=> Pyridoxal phosphate + L-Glutamate + 3 H2O + Orthophosphate (R10089, EC 4.3.3.6). Catalysed by pyridoxal 5'-phosphate synthase pdxS subunit: DDB_G0288299; pyridoxal 5'-phosphate synthase pdxT subunit: DDB_G0288305.
  Malonyl-[acyl-carrier protein] + Hexadecanoyl-[acp] <=> 3-Oxostearoyl-[acp]. Hexadecanoyl-[acp] + Malonyl-[acyl-carrier protein] <=> 3-Oxostearoyl-[acp] + Acyl-carrier protein + CO2 (R07762, EC 2.3.1.179). Catalysed by 3-oxoacyl-[acyl-carrier-protein] synthase II: DDB_G0275269.
  Octanoic acid <=> [Lipoyl-carrier protein E2]-N6-octanoyl-L-lysine. ATP + Octanoic acid + Lipoyl-carrier protein E2 <=> [Lipoyl-carrier protein E2]-N6-octanoyl-L-lysine + AMP + Diphosphate (R12429, EC 6.3.1.20). Catalysed by lipoate---protein ligase: DDB_G0287107.
  Hexadecanoic acid <=> Palmitoyl-CoA. Palmitoyl-CoA + H2O <=> CoA + Hexadecanoic acid (R01274, EC 3.1.2.22). Catalysed by palmitoyl-protein thioesterase: ppt1 (DDB_G0285533), ppt2 (DDB_G0288807), ppt3 (DDB_G0292862).
  Palmitoyl-CoA + Retinol <=> CoA + Retinyl palmitate (R02367, EC 2.3.1.76). Catalysed by diacylglycerol O-acyltransferase 1: dgat1.
  Retinol <=> Retinal. Retinol + NAD+ <=> Retinal + NADH + H+ (R02124, EC 1.1.1.1). Catalysed by S-(hydroxymethyl)glutathione dehydrogenase / alcohol dehydrogenase: adh5 (DDB_G0281865).
  Retinal <=> Retinoate. Retinal + NAD+ + H2O <=> Retinoate + NADH + H+ (R02123, EC 1.2.1.36). Catalysed by retinal dehydrogenase: hydA (DDB_G0290479).
  Links Retinol and Retinyl ester. Acyl-CoA + Retinol <=> CoA + Retinyl ester (R02366, EC 2.3.1.76). Catalysed by diacylglycerol O-acyltransferase 1: dgat1.
  11-cis-Retinol <=> 11-cis-Retinyl palmitate. Palmitoyl-CoA + 11-cis-Retinol <=> CoA + 11-cis-Retinyl palmitate (R08381, EC 2.3.1.76). Catalysed by diacylglycerol O-acyltransferase 1: dgat1.
  CoA <=> Acyl-carrier protein. CoA + Apo-[acyl-carrier protein] <=> Adenosine 3',5'-bisphosphate + Acyl-carrier protein (R01625, EC 2.7.8.7, 2.7.8.-). Catalysed by holo-[acyl-carrier protein] synthase: DDB_G0275923; 4'-phosphopantetheinyl transferase: DDB_G0285927.
  Acetyl-CoA <=> Malonyl-CoA. Malonyl-CoA <=> Acetyl-CoA + CO2 (R00233, EC 4.1.1.9). Catalysed by malonyl-CoA decarboxylase: DDB_G0290089.
  Malonyl-CoA <=> Very-long-chain 3-oxoacyl-CoA. Very-long-chain acyl-CoA + Malonyl-CoA <=> Very-long-chain 3-oxoacyl-CoA + CO2 + CoA (R10825, EC 2.3.1.199). Catalysed by elongation of very long chain fatty acids protein 4: DDB_G0270312, DDB_G0271066; 3-ketoacyl-CoA synthase: cutA (DDB_G0283621).
  Acetoacetyl-CoA <=> Acetoacetate. Succinyl-CoA + Acetoacetate <=> Succinate + Acetoacetyl-CoA (R00410, EC 2.8.3.5). Catalysed by 3-oxoacid CoA-transferase: oxct (DDB_G0288105).
  Acetoacetyl-CoA <=> (S)-3-Hydroxybutanoyl-CoA. (S)-3-Hydroxybutanoyl-CoA + NADP+ <=> Acetoacetyl-CoA + NADPH + H+ (R01976, EC 1.1.1.157). Catalysed by 3-hydroxybutyryl-CoA dehydrogenase: DDB_G0280465.
  Carnosine <=> beta-Alanyl-N(pi)-methyl-L-histidine. S-Adenosyl-L-methionine + Carnosine <=> S-Adenosyl-L-homocysteine + beta-Alanyl-N(pi)-methyl-L-histidine (R02144, EC 2.1.1.22). Catalysed by carnosine N-methyltransferase: DDB_G0282239.
  3-Oxopropanoate <=> beta-Alanine. beta-Alanine + 2-Oxoglutarate <=> 3-Oxopropanoate + L-Glutamate (R00908, EC 2.6.1.19). Catalysed by 4-aminobutyrate aminotransferase / (S)-3-amino-2-methylpropionate transaminase: gabT.
  Methylmalonate <=> (R)-Methylmalonyl-CoA. Methylmalonate + CoA + ATP <=> (R)-Methylmalonyl-CoA + AMP + Diphosphate (R03383, EC 6.2.1.-). Catalysed by malonyl-CoA/methylmalonyl-CoA synthetase: DDB_G0289539.
  Propanoyl-CoA <=> 2-Methylacetoacetyl-CoA. Propanoyl-CoA + Acetyl-CoA <=> CoA + 2-Methylacetoacetyl-CoA (R00927, EC 2.3.1.16). Catalysed by acetyl-CoA acyltransferase 1: DDB_G0274339.
  Propanoyl-CoA <=> Enzyme N6-(S-propyldihydrolipoyl)lysine. Propanoyl-CoA + Enzyme N6-(dihydrolipoyl)lysine <=> CoA + Enzyme N6-(S-propyldihydrolipoyl)lysine (R10998, EC 2.3.1.168). Catalysed by 2-oxoisovalerate dehydrogenase E2 component (dihydrolipoyl transacylase): bkdC.

This pathway is Metabolic pathways - Dictyostelium discoideum (cellular slime mold).
KEGG pathway ddi01100
